Cardiolipin synthase (CRLS1, UniProt Q9UJA2) (part 108 of 108)

Organism: Homo sapiens

Reactions catalysed:
PG(i-14:0/i-16:0) + CDP-DG(i-22:0/i-16:0) => CL(i-14:0/i-16:0/i-22:0/i-16:0) + Cytidine monophosphate
PG(i-14:0/i-16:0) + CDP-DG(i-22:0/i-17:0) => CL(i-14:0/i-16:0/i-22:0/i-17:0) + Cytidine monophosphate
PG(i-14:0/i-16:0) + CDP-DG(i-22:0/i-18:0) => CL(i-14:0/i-16:0/i-22:0/i-18:0) + Cytidine monophosphate
PG(i-14:0/i-16:0) + CDP-DG(i-22:0/i-19:0) => CL(i-14:0/i-16:0/i-22:0/i-19:0) + Cytidine monophosphate
PG(i-14:0/i-16:0) + CDP-DG(i-22:0/i-20:0) => CL(i-14:0/i-16:0/i-22:0/i-20:0) + Cytidine monophosphate
PG(i-14:0/i-16:0) + CDP-DG(i-22:0/i-21:0) => CL(i-14:0/i-16:0/i-22:0/i-21:0) + Cytidine monophosphate
PG(i-14:0/i-16:0) + CDP-DG(i-22:0/i-22:0) => CL(i-14:0/i-16:0/i-22:0/i-22:0) + Cytidine monophosphate
PG(i-14:0/i-16:0) + CDP-DG(i-22:0/i-24:0) => CL(i-14:0/i-16:0/i-22:0/i-24:0) + Cytidine monophosphate
PG(i-14:0/i-16:0) + CDP-DG(i-24:0/18:2(9Z,11Z)) => CL(i-14:0/i-16:0/i-24:0/18:2(9Z,11Z)) + Cytidine monophosphate
PG(i-14:0/i-16:0) + CDP-DG(i-24:0/a-13:0) => CL(i-14:0/i-16:0/i-24:0/a-13:0) + Cytidine monophosphate
PG(i-14:0/i-16:0) + CDP-DG(i-24:0/a-15:0) => CL(i-14:0/i-16:0/i-24:0/a-15:0) + Cytidine monophosphate
PG(i-14:0/i-16:0) + CDP-DG(i-24:0/a-17:0) => CL(i-14:0/i-16:0/i-24:0/a-17:0) + Cytidine monophosphate
PG(i-14:0/i-16:0) + CDP-DG(i-24:0/a-21:0) => CL(i-14:0/i-16:0/i-24:0/a-21:0) + Cytidine monophosphate
PG(i-14:0/i-16:0) + CDP-DG(i-24:0/a-25:0) => CL(i-14:0/i-16:0/i-24:0/a-25:0) + Cytidine monophosphate
PG(i-14:0/i-16:0) + CDP-DG(i-24:0/i-12:0) => CL(i-14:0/i-16:0/i-24:0/i-12:0) + Cytidine monophosphate
PG(i-14:0/i-16:0) + CDP-DG(i-24:0/i-13:0) => CL(i-14:0/i-16:0/i-24:0/i-13:0) + Cytidine monophosphate
PG(i-14:0/i-16:0) + CDP-DG(i-24:0/i-14:0) => CL(i-14:0/i-16:0/i-24:0/i-14:0) + Cytidine monophosphate
PG(i-14:0/i-16:0) + CDP-DG(i-24:0/i-15:0) => CL(i-14:0/i-16:0/i-24:0/i-15:0) + Cytidine monophosphate
PG(i-14:0/i-16:0) + CDP-DG(i-24:0/i-16:0) => CL(i-14:0/i-16:0/i-24:0/i-16:0) + Cytidine monophosphate
PG(i-14:0/i-16:0) + CDP-DG(i-24:0/i-17:0) => CL(i-14:0/i-16:0/i-24:0/i-17:0) + Cytidine monophosphate
PG(i-14:0/i-16:0) + CDP-DG(i-24:0/i-18:0) => CL(i-14:0/i-16:0/i-24:0/i-18:0) + Cytidine monophosphate
PG(i-14:0/i-16:0) + CDP-DG(i-24:0/i-19:0) => CL(i-14:0/i-16:0/i-24:0/i-19:0) + Cytidine monophosphate
PG(i-14:0/i-16:0) + CDP-DG(i-24:0/i-20:0) => CL(i-14:0/i-16:0/i-24:0/i-20:0) + Cytidine monophosphate
PG(i-14:0/i-16:0) + CDP-DG(i-24:0/i-21:0) => CL(i-14:0/i-16:0/i-24:0/i-21:0) + Cytidine monophosphate
PG(i-14:0/i-16:0) + CDP-DG(i-24:0/i-22:0) => CL(i-14:0/i-16:0/i-24:0/i-22:0) + Cytidine monophosphate
PG(i-14:0/i-16:0) + CDP-DG(i-24:0/i-24:0) => CL(i-14:0/i-16:0/i-24:0/i-24:0) + Cytidine monophosphate
PG(i-14:0/i-17:0) + CDP-DG(18:2(9Z,11Z)/a-13:0) => CL(i-14:0/i-17:0/18:2(9Z,11Z)/a-13:0) + Cytidine monophosphate
PG(i-14:0/i-17:0) + CDP-DG(18:2(9Z,11Z)/i-12:0) => CL(i-14:0/i-17:0/18:2(9Z,11Z)/i-12:0) + Cytidine monophosphate
PG(i-14:0/i-17:0) + CDP-DG(18:2(9Z,11Z)/i-13:0) => CL(i-14:0/i-17:0/18:2(9Z,11Z)/i-13:0) + Cytidine monophosphate
PG(i-14:0/i-17:0) + CDP-DG(a-13:0/18:2(9Z,11Z)) => CL(i-14:0/i-17:0/a-13:0/18:2(9Z,11Z)) + Cytidine monophosphate
PG(i-14:0/i-17:0) + CDP-DG(a-13:0/a-13:0) => CL(i-14:0/i-17:0/a-13:0/a-13:0) + Cytidine monophosphate
PG(i-14:0/i-17:0) + CDP-DG(a-13:0/a-15:0) => CL(i-14:0/i-17:0/a-13:0/a-15:0) + Cytidine monophosphate
PG(i-14:0/i-17:0) + CDP-DG(a-13:0/a-17:0) => CL(i-14:0/i-17:0/a-13:0/a-17:0) + Cytidine monophosphate
PG(i-14:0/i-17:0) + CDP-DG(a-13:0/a-21:0) => CL(i-14:0/i-17:0/a-13:0/a-21:0) + Cytidine monophosphate
PG(i-14:0/i-17:0) + CDP-DG(a-13:0/a-25:0) => CL(i-14:0/i-17:0/a-13:0/a-25:0) + Cytidine monophosphate
PG(i-14:0/i-17:0) + CDP-DG(a-13:0/i-12:0) => CL(i-14:0/i-17:0/a-13:0/i-12:0) + Cytidine monophosphate
PG(i-14:0/i-17:0) + CDP-DG(a-13:0/i-13:0) => CL(i-14:0/i-17:0/a-13:0/i-13:0) + Cytidine monophosphate
PG(i-14:0/i-17:0) + CDP-DG(a-13:0/i-14:0) => CL(i-14:0/i-17:0/a-13:0/i-14:0) + Cytidine monophosphate
PG(i-14:0/i-17:0) + CDP-DG(a-13:0/i-15:0) => CL(i-14:0/i-17:0/a-13:0/i-15:0) + Cytidine monophosphate
PG(i-14:0/i-17:0) + CDP-DG(a-13:0/i-16:0) => CL(i-14:0/i-17:0/a-13:0/i-16:0) + Cytidine monophosphate
PG(i-14:0/i-17:0) + CDP-DG(a-13:0/i-17:0) => CL(i-14:0/i-17:0/a-13:0/i-17:0) + Cytidine monophosphate
PG(i-14:0/i-17:0) + CDP-DG(a-13:0/i-18:0) => CL(i-14:0/i-17:0/a-13:0/i-18:0) + Cytidine monophosphate
PG(i-14:0/i-17:0) + CDP-DG(a-13:0/i-19:0) => CL(i-14:0/i-17:0/a-13:0/i-19:0) + Cytidine monophosphate
PG(i-14:0/i-17:0) + CDP-DG(a-13:0/i-20:0) => CL(i-14:0/i-17:0/a-13:0/i-20:0) + Cytidine monophosphate
PG(i-14:0/i-17:0) + CDP-DG(a-13:0/i-21:0) => CL(i-14:0/i-17:0/a-13:0/i-21:0) + Cytidine monophosphate
PG(i-14:0/i-17:0) + CDP-DG(a-13:0/i-22:0) => CL(i-14:0/i-17:0/a-13:0/i-22:0) + Cytidine monophosphate
PG(i-14:0/i-17:0) + CDP-DG(a-13:0/i-24:0) => CL(i-14:0/i-17:0/a-13:0/i-24:0) + Cytidine monophosphate
PG(i-14:0/i-17:0) + CDP-DG(a-15:0/18:2(9Z,11Z)) => CL(i-14:0/i-17:0/a-15:0/18:2(9Z,11Z)) + Cytidine monophosphate
PG(i-14:0/i-17:0) + CDP-DG(a-15:0/a-13:0) => CL(i-14:0/i-17:0/a-15:0/a-13:0) + Cytidine monophosphate
PG(i-14:0/i-17:0) + CDP-DG(a-15:0/a-15:0) => CL(i-14:0/i-17:0/a-15:0/a-15:0) + Cytidine monophosphate
PG(i-14:0/i-17:0) + CDP-DG(a-15:0/a-17:0) => CL(i-14:0/i-17:0/a-15:0/a-17:0) + Cytidine monophosphate
PG(i-14:0/i-17:0) + CDP-DG(a-15:0/a-21:0) => CL(i-14:0/i-17:0/a-15:0/a-21:0) + Cytidine monophosphate
PG(i-14:0/i-17:0) + CDP-DG(a-15:0/a-25:0) => CL(i-14:0/i-17:0/a-15:0/a-25:0) + Cytidine monophosphate
PG(i-14:0/i-17:0) + CDP-DG(a-15:0/i-12:0) => CL(i-14:0/i-17:0/a-15:0/i-12:0) + Cytidine monophosphate
PG(i-14:0/i-17:0) + CDP-DG(a-15:0/i-13:0) => CL(i-14:0/i-17:0/a-15:0/i-13:0) + Cytidine monophosphate
PG(i-14:0/i-17:0) + CDP-DG(a-15:0/i-14:0) => CL(i-14:0/i-17:0/a-15:0/i-14:0) + Cytidine monophosphate
PG(i-14:0/i-17:0) + CDP-DG(a-15:0/i-15:0) => CL(i-14:0/i-17:0/a-15:0/i-15:0) + Cytidine monophosphate
PG(i-14:0/i-17:0) + CDP-DG(a-15:0/i-16:0) => CL(i-14:0/i-17:0/a-15:0/i-16:0) + Cytidine monophosphate
PG(i-14:0/i-17:0) + CDP-DG(a-15:0/i-17:0) => CL(i-14:0/i-17:0/a-15:0/i-17:0) + Cytidine monophosphate
PG(i-14:0/i-17:0) + CDP-DG(a-15:0/i-18:0) => CL(i-14:0/i-17:0/a-15:0/i-18:0) + Cytidine monophosphate
PG(i-14:0/i-17:0) + CDP-DG(a-15:0/i-19:0) => CL(i-14:0/i-17:0/a-15:0/i-19:0) + Cytidine monophosphate
PG(i-14:0/i-17:0) + CDP-DG(a-15:0/i-20:0) => CL(i-14:0/i-17:0/a-15:0/i-20:0) + Cytidine monophosphate
PG(i-14:0/i-17:0) + CDP-DG(a-15:0/i-21:0) => CL(i-14:0/i-17:0/a-15:0/i-21:0) + Cytidine monophosphate
PG(i-14:0/i-17:0) + CDP-DG(a-15:0/i-22:0) => CL(i-14:0/i-17:0/a-15:0/i-22:0) + Cytidine monophosphate
PG(i-14:0/i-17:0) + CDP-DG(a-15:0/i-24:0) => CL(i-14:0/i-17:0/a-15:0/i-24:0) + Cytidine monophosphate
PG(i-14:0/i-17:0) + CDP-DG(a-17:0/18:2(9Z,11Z)) => CL(i-14:0/i-17:0/a-17:0/18:2(9Z,11Z)) + Cytidine monophosphate
PG(i-14:0/i-17:0) + CDP-DG(a-17:0/a-13:0) => CL(i-14:0/i-17:0/a-17:0/a-13:0) + Cytidine monophosphate
PG(i-14:0/i-17:0) + CDP-DG(a-17:0/a-15:0) => CL(i-14:0/i-17:0/a-17:0/a-15:0) + Cytidine monophosphate
PG(i-14:0/i-17:0) + CDP-DG(a-17:0/a-17:0) => CL(i-14:0/i-17:0/a-17:0/a-17:0) + Cytidine monophosphate
PG(i-14:0/i-17:0) + CDP-DG(a-17:0/a-21:0) => CL(i-14:0/i-17:0/a-17:0/a-21:0) + Cytidine monophosphate
PG(i-14:0/i-17:0) + CDP-DG(a-17:0/a-25:0) => CL(i-14:0/i-17:0/a-17:0/a-25:0) + Cytidine monophosphate
PG(i-14:0/i-17:0) + CDP-DG(a-17:0/i-12:0) => CL(i-14:0/i-17:0/a-17:0/i-12:0) + Cytidine monophosphate
PG(i-14:0/i-17:0) + CDP-DG(a-17:0/i-13:0) => CL(i-14:0/i-17:0/a-17:0/i-13:0) + Cytidine monophosphate
PG(i-14:0/i-17:0) + CDP-DG(a-17:0/i-14:0) => CL(i-14:0/i-17:0/a-17:0/i-14:0) + Cytidine monophosphate
PG(i-14:0/i-17:0) + CDP-DG(a-17:0/i-15:0) => CL(i-14:0/i-17:0/a-17:0/i-15:0) + Cytidine monophosphate
PG(i-14:0/i-17:0) + CDP-DG(a-17:0/i-16:0) => CL(i-14:0/i-17:0/a-17:0/i-16:0) + Cytidine monophosphate
PG(i-14:0/i-17:0) + CDP-DG(a-17:0/i-17:0) => CL(i-14:0/i-17:0/a-17:0/i-17:0) + Cytidine monophosphate
PG(i-14:0/i-17:0) + CDP-DG(a-17:0/i-18:0) => CL(i-14:0/i-17:0/a-17:0/i-18:0) + Cytidine monophosphate
PG(i-14:0/i-17:0) + CDP-DG(a-17:0/i-19:0) => CL(i-14:0/i-17:0/a-17:0/i-19:0) + Cytidine monophosphate
PG(i-14:0/i-17:0) + CDP-DG(a-17:0/i-20:0) => CL(i-14:0/i-17:0/a-17:0/i-20:0) + Cytidine monophosphate
PG(i-14:0/i-17:0) + CDP-DG(a-17:0/i-21:0) => CL(i-14:0/i-17:0/a-17:0/i-21:0) + Cytidine monophosphate
PG(i-14:0/i-17:0) + CDP-DG(a-17:0/i-22:0) => CL(i-14:0/i-17:0/a-17:0/i-22:0) + Cytidine monophosphate
PG(i-14:0/i-17:0) + CDP-DG(a-17:0/i-24:0) => CL(i-14:0/i-17:0/a-17:0/i-24:0) + Cytidine monophosphate
PG(i-14:0/i-17:0) + CDP-DG(i-12:0/18:2(9Z,11Z)) => CL(i-14:0/i-17:0/i-12:0/18:2(9Z,11Z)) + Cytidine monophosphate
PG(i-14:0/i-17:0) + CDP-DG(i-12:0/a-13:0) => CL(i-14:0/i-17:0/i-12:0/a-13:0) + Cytidine monophosphate
PG(i-14:0/i-17:0) + CDP-DG(i-12:0/a-15:0) => CL(i-14:0/i-17:0/i-12:0/a-15:0) + Cytidine monophosphate
PG(i-14:0/i-17:0) + CDP-DG(i-12:0/a-17:0) => CL(i-14:0/i-17:0/i-12:0/a-17:0) + Cytidine monophosphate
PG(i-14:0/i-17:0) + CDP-DG(i-12:0/a-21:0) => CL(i-14:0/i-17:0/i-12:0/a-21:0) + Cytidine monophosphate
PG(i-14:0/i-17:0) + CDP-DG(i-12:0/a-25:0) => CL(i-14:0/i-17:0/i-12:0/a-25:0) + Cytidine monophosphate
PG(i-14:0/i-17:0) + CDP-DG(i-12:0/i-12:0) => CL(i-14:0/i-17:0/i-12:0/i-12:0) + Cytidine monophosphate
PG(i-14:0/i-17:0) + CDP-DG(i-12:0/i-13:0) => CL(i-14:0/i-17:0/i-12:0/i-13:0) + Cytidine monophosphate
PG(i-14:0/i-17:0) + CDP-DG(i-12:0/i-14:0) => CL(i-14:0/i-17:0/i-12:0/i-14:0) + Cytidine monophosphate
PG(i-14:0/i-17:0) + CDP-DG(i-12:0/i-15:0) => CL(i-14:0/i-17:0/i-12:0/i-15:0) + Cytidine monophosphate
PG(i-14:0/i-17:0) + CDP-DG(i-12:0/i-16:0) => CL(i-14:0/i-17:0/i-12:0/i-16:0) + Cytidine monophosphate
PG(i-14:0/i-17:0) + CDP-DG(i-12:0/i-17:0) => CL(i-14:0/i-17:0/i-12:0/i-17:0) + Cytidine monophosphate
PG(i-14:0/i-17:0) + CDP-DG(i-12:0/i-18:0) => CL(i-14:0/i-17:0/i-12:0/i-18:0) + Cytidine monophosphate
PG(i-14:0/i-17:0) + CDP-DG(i-12:0/i-19:0) => CL(i-14:0/i-17:0/i-12:0/i-19:0) + Cytidine monophosphate
PG(i-14:0/i-17:0) + CDP-DG(i-12:0/i-20:0) => CL(i-14:0/i-17:0/i-12:0/i-20:0) + Cytidine monophosphate
PG(i-14:0/i-17:0) + CDP-DG(i-12:0/i-21:0) => CL(i-14:0/i-17:0/i-12:0/i-21:0) + Cytidine monophosphate
PG(i-14:0/i-17:0) + CDP-DG(i-12:0/i-22:0) => CL(i-14:0/i-17:0/i-12:0/i-22:0) + Cytidine monophosphate
PG(i-14:0/i-17:0) + CDP-DG(i-12:0/i-24:0) => CL(i-14:0/i-17:0/i-12:0/i-24:0) + Cytidine monophosphate
PG(i-14:0/i-17:0) + CDP-DG(i-13:0/18:2(9Z,11Z)) => CL(i-14:0/i-17:0/i-13:0/18:2(9Z,11Z)) + Cytidine monophosphate
PG(i-14:0/i-17:0) + CDP-DG(i-13:0/a-13:0) => CL(i-14:0/i-17:0/i-13:0/a-13:0) + Cytidine monophosphate
PG(i-14:0/i-17:0) + CDP-DG(i-13:0/a-15:0) => CL(i-14:0/i-17:0/i-13:0/a-15:0) + Cytidine monophosphate
PG(i-14:0/i-17:0) + CDP-DG(i-13:0/a-17:0) => CL(i-14:0/i-17:0/i-13:0/a-17:0) + Cytidine monophosphate
PG(i-14:0/i-17:0) + CDP-DG(i-13:0/a-21:0) => CL(i-14:0/i-17:0/i-13:0/a-21:0) + Cytidine monophosphate
PG(i-14:0/i-17:0) + CDP-DG(i-13:0/a-25:0) => CL(i-14:0/i-17:0/i-13:0/a-25:0) + Cytidine monophosphate
PG(i-14:0/i-17:0) + CDP-DG(i-13:0/i-12:0) => CL(i-14:0/i-17:0/i-13:0/i-12:0) + Cytidine monophosphate
PG(i-14:0/i-17:0) + CDP-DG(i-13:0/i-13:0) => CL(i-14:0/i-17:0/i-13:0/i-13:0) + Cytidine monophosphate
PG(i-14:0/i-17:0) + CDP-DG(i-13:0/i-14:0) => CL(i-14:0/i-17:0/i-13:0/i-14:0) + Cytidine monophosphate
PG(i-14:0/i-17:0) + CDP-DG(i-13:0/i-15:0) => CL(i-14:0/i-17:0/i-13:0/i-15:0) + Cytidine monophosphate
PG(i-14:0/i-17:0) + CDP-DG(i-13:0/i-16:0) => CL(i-14:0/i-17:0/i-13:0/i-16:0) + Cytidine monophosphate
PG(i-14:0/i-17:0) + CDP-DG(i-13:0/i-17:0) => CL(i-14:0/i-17:0/i-13:0/i-17:0) + Cytidine monophosphate
PG(i-14:0/i-17:0) + CDP-DG(i-13:0/i-18:0) => CL(i-14:0/i-17:0/i-13:0/i-18:0) + Cytidine monophosphate
PG(i-14:0/i-17:0) + CDP-DG(i-13:0/i-19:0) => CL(i-14:0/i-17:0/i-13:0/i-19:0) + Cytidine monophosphate
PG(i-14:0/i-17:0) + CDP-DG(i-13:0/i-20:0) => CL(i-14:0/i-17:0/i-13:0/i-20:0) + Cytidine monophosphate
PG(i-14:0/i-17:0) + CDP-DG(i-13:0/i-21:0) => CL(i-14:0/i-17:0/i-13:0/i-21:0) + Cytidine monophosphate
PG(i-14:0/i-17:0) + CDP-DG(i-13:0/i-22:0) => CL(i-14:0/i-17:0/i-13:0/i-22:0) + Cytidine monophosphate
PG(i-14:0/i-17:0) + CDP-DG(i-13:0/i-24:0) => CL(i-14:0/i-17:0/i-13:0/i-24:0) + Cytidine monophosphate
PG(i-14:0/i-17:0) + CDP-DG(i-14:0/18:2(9Z,11Z)) => CL(i-14:0/i-17:0/i-14:0/18:2(9Z,11Z)) + Cytidine monophosphate
PG(i-14:0/i-17:0) + CDP-DG(i-14:0/a-13:0) => CL(i-14:0/i-17:0/i-14:0/a-13:0) + Cytidine monophosphate
PG(i-14:0/i-17:0) + CDP-DG(i-14:0/a-15:0) => CL(i-14:0/i-17:0/i-14:0/a-15:0) + Cytidine monophosphate
PG(i-14:0/i-17:0) + CDP-DG(i-14:0/a-17:0) => CL(i-14:0/i-17:0/i-14:0/a-17:0) + Cytidine monophosphate
PG(i-14:0/i-17:0) + CDP-DG(i-14:0/a-21:0) => CL(i-14:0/i-17:0/i-14:0/a-21:0) + Cytidine monophosphate
PG(i-14:0/i-17:0) + CDP-DG(i-14:0/a-25:0) => CL(i-14:0/i-17:0/i-14:0/a-25:0) + Cytidine monophosphate
PG(i-14:0/i-17:0) + CDP-DG(i-14:0/i-12:0) => CL(i-14:0/i-17:0/i-14:0/i-12:0) + Cytidine monophosphate
PG(i-14:0/i-17:0) + CDP-DG(i-14:0/i-13:0) => CL(i-14:0/i-17:0/i-14:0/i-13:0) + Cytidine monophosphate
PG(i-14:0/i-17:0) + CDP-DG(i-14:0/i-14:0) => CL(i-14:0/i-17:0/i-14:0/i-14:0) + Cytidine monophosphate
PG(i-14:0/i-17:0) + CDP-DG(i-14:0/i-15:0) => CL(i-14:0/i-17:0/i-14:0/i-15:0) + Cytidine monophosphate
PG(i-14:0/i-17:0) + CDP-DG(i-14:0/i-16:0) => CL(i-14:0/i-17:0/i-14:0/i-16:0) + Cytidine monophosphate
PG(i-14:0/i-17:0) + CDP-DG(i-14:0/i-17:0) => CL(i-14:0/i-17:0/i-14:0/i-17:0) + Cytidine monophosphate
PG(i-14:0/i-17:0) + CDP-DG(i-14:0/i-18:0) => CL(i-14:0/i-17:0/i-14:0/i-18:0) + Cytidine monophosphate
PG(i-14:0/i-17:0) + CDP-DG(i-14:0/i-19:0) => CL(i-14:0/i-17:0/i-14:0/i-19:0) + Cytidine monophosphate
PG(i-14:0/i-17:0) + CDP-DG(i-14:0/i-20:0) => CL(i-14:0/i-17:0/i-14:0/i-20:0) + Cytidine monophosphate
PG(i-14:0/i-17:0) + CDP-DG(i-14:0/i-21:0) => CL(i-14:0/i-17:0/i-14:0/i-21:0) + Cytidine monophosphate
PG(i-14:0/i-17:0) + CDP-DG(i-14:0/i-22:0) => CL(i-14:0/i-17:0/i-14:0/i-22:0) + Cytidine monophosphate
PG(i-14:0/i-17:0) + CDP-DG(i-14:0/i-24:0) => CL(i-14:0/i-17:0/i-14:0/i-24:0) + Cytidine monophosphate
PG(i-14:0/i-17:0) + CDP-DG(i-15:0/18:2(9Z,11Z)) => CL(i-14:0/i-17:0/i-15:0/18:2(9Z,11Z)) + Cytidine monophosphate
PG(i-14:0/i-17:0) + CDP-DG(i-15:0/a-13:0) => CL(i-14:0/i-17:0/i-15:0/a-13:0) + Cytidine monophosphate
PG(i-14:0/i-17:0) + CDP-DG(i-15:0/a-15:0) => CL(i-14:0/i-17:0/i-15:0/a-15:0) + Cytidine monophosphate
PG(i-14:0/i-17:0) + CDP-DG(i-15:0/a-17:0) => CL(i-14:0/i-17:0/i-15:0/a-17:0) + Cytidine monophosphate
PG(i-14:0/i-17:0) + CDP-DG(i-15:0/a-21:0) => CL(i-14:0/i-17:0/i-15:0/a-21:0) + Cytidine monophosphate
PG(i-14:0/i-17:0) + CDP-DG(i-15:0/a-25:0) => CL(i-14:0/i-17:0/i-15:0/a-25:0) + Cytidine monophosphate
PG(i-14:0/i-17:0) + CDP-DG(i-15:0/i-12:0) => CL(i-14:0/i-17:0/i-15:0/i-12:0) + Cytidine monophosphate
PG(i-14:0/i-17:0) + CDP-DG(i-15:0/i-13:0) => CL(i-14:0/i-17:0/i-15:0/i-13:0) + Cytidine monophosphate
PG(i-14:0/i-17:0) + CDP-DG(i-15:0/i-14:0) => CL(i-14:0/i-17:0/i-15:0/i-14:0) + Cytidine monophosphate
PG(i-14:0/i-17:0) + CDP-DG(i-15:0/i-15:0) => CL(i-14:0/i-17:0/i-15:0/i-15:0) + Cytidine monophosphate
PG(i-14:0/i-17:0) + CDP-DG(i-15:0/i-16:0) => CL(i-14:0/i-17:0/i-15:0/i-16:0) + Cytidine monophosphate
PG(i-14:0/i-17:0) + CDP-DG(i-15:0/i-17:0) => CL(i-14:0/i-17:0/i-15:0/i-17:0) + Cytidine monophosphate
PG(i-14:0/i-17:0) + CDP-DG(i-15:0/i-18:0) => CL(i-14:0/i-17:0/i-15:0/i-18:0) + Cytidine monophosphate
PG(i-14:0/i-17:0) + CDP-DG(i-15:0/i-19:0) => CL(i-14:0/i-17:0/i-15:0/i-19:0) + Cytidine monophosphate
PG(i-14:0/i-17:0) + CDP-DG(i-15:0/i-20:0) => CL(i-14:0/i-17:0/i-15:0/i-20:0) + Cytidine monophosphate
PG(i-14:0/i-17:0) + CDP-DG(i-15:0/i-21:0) => CL(i-14:0/i-17:0/i-15:0/i-21:0) + Cytidine monophosphate
PG(i-14:0/i-17:0) + CDP-DG(i-15:0/i-22:0) => CL(i-14:0/i-17:0/i-15:0/i-22:0) + Cytidine monophosphate
PG(i-14:0/i-17:0) + CDP-DG(i-15:0/i-24:0) => CL(i-14:0/i-17:0/i-15:0/i-24:0) + Cytidine monophosphate
PG(i-14:0/i-17:0) + CDP-DG(i-16:0/18:2(9Z,11Z)) => CL(i-14:0/i-17:0/i-16:0/18:2(9Z,11Z)) + Cytidine monophosphate
PG(i-14:0/i-17:0) + CDP-DG(i-16:0/a-13:0) => CL(i-14:0/i-17:0/i-16:0/a-13:0) + Cytidine monophosphate
PG(i-14:0/i-17:0) + CDP-DG(i-16:0/a-15:0) => CL(i-14:0/i-17:0/i-16:0/a-15:0) + Cytidine monophosphate
PG(i-14:0/i-17:0) + CDP-DG(i-16:0/a-17:0) => CL(i-14:0/i-17:0/i-16:0/a-17:0) + Cytidine monophosphate
PG(i-14:0/i-17:0) + CDP-DG(i-16:0/a-21:0) => CL(i-14:0/i-17:0/i-16:0/a-21:0) + Cytidine monophosphate
PG(i-14:0/i-17:0) + CDP-DG(i-16:0/a-25:0) => CL(i-14:0/i-17:0/i-16:0/a-25:0) + Cytidine monophosphate
PG(i-14:0/i-17:0) + CDP-DG(i-16:0/i-12:0) => CL(i-14:0/i-17:0/i-16:0/i-12:0) + Cytidine monophosphate
PG(i-14:0/i-17:0) + CDP-DG(i-16:0/i-13:0) => CL(i-14:0/i-17:0/i-16:0/i-13:0) + Cytidine monophosphate
PG(i-14:0/i-17:0) + CDP-DG(i-16:0/i-14:0) => CL(i-14:0/i-17:0/i-16:0/i-14:0) + Cytidine monophosphate
PG(i-14:0/i-17:0) + CDP-DG(i-16:0/i-15:0) => CL(i-14:0/i-17:0/i-16:0/i-15:0) + Cytidine monophosphate
PG(i-14:0/i-17:0) + CDP-DG(i-16:0/i-16:0) => CL(i-14:0/i-17:0/i-16:0/i-16:0) + Cytidine monophosphate
PG(i-14:0/i-17:0) + CDP-DG(i-16:0/i-17:0) => CL(i-14:0/i-17:0/i-16:0/i-17:0) + Cytidine monophosphate
PG(i-14:0/i-17:0) + CDP-DG(i-16:0/i-18:0) => CL(i-14:0/i-17:0/i-16:0/i-18:0) + Cytidine monophosphate
PG(i-14:0/i-17:0) + CDP-DG(i-16:0/i-19:0) => CL(i-14:0/i-17:0/i-16:0/i-19:0) + Cytidine monophosphate
PG(i-14:0/i-17:0) + CDP-DG(i-16:0/i-20:0) => CL(i-14:0/i-17:0/i-16:0/i-20:0) + Cytidine monophosphate
PG(i-14:0/i-17:0) + CDP-DG(i-16:0/i-21:0) => CL(i-14:0/i-17:0/i-16:0/i-21:0) + Cytidine monophosphate
PG(i-14:0/i-17:0) + CDP-DG(i-16:0/i-22:0) => CL(i-14:0/i-17:0/i-16:0/i-22:0) + Cytidine monophosphate
PG(i-14:0/i-17:0) + CDP-DG(i-16:0/i-24:0) => CL(i-14:0/i-17:0/i-16:0/i-24:0) + Cytidine monophosphate
PG(i-14:0/i-17:0) + CDP-DG(i-17:0/18:2(9Z,11Z)) => CL(i-14:0/i-17:0/i-17:0/18:2(9Z,11Z)) + Cytidine monophosphate
PG(i-14:0/i-17:0) + CDP-DG(i-17:0/a-13:0) => CL(i-14:0/i-17:0/i-17:0/a-13:0) + Cytidine monophosphate
PG(i-14:0/i-17:0) + CDP-DG(i-17:0/a-15:0) => CL(i-14:0/i-17:0/i-17:0/a-15:0) + Cytidine monophosphate
PG(i-14:0/i-17:0) + CDP-DG(i-17:0/a-17:0) => CL(i-14:0/i-17:0/i-17:0/a-17:0) + Cytidine monophosphate
PG(i-14:0/i-17:0) + CDP-DG(i-17:0/a-21:0) => CL(i-14:0/i-17:0/i-17:0/a-21:0) + Cytidine monophosphate
PG(i-14:0/i-17:0) + CDP-DG(i-17:0/a-25:0) => CL(i-14:0/i-17:0/i-17:0/a-25:0) + Cytidine monophosphate
PG(i-14:0/i-17:0) + CDP-DG(i-17:0/i-12:0) => CL(i-14:0/i-17:0/i-17:0/i-12:0) + Cytidine monophosphate
PG(i-14:0/i-17:0) + CDP-DG(i-17:0/i-13:0) => CL(i-14:0/i-17:0/i-17:0/i-13:0) + Cytidine monophosphate
PG(i-14:0/i-17:0) + CDP-DG(i-17:0/i-14:0) => CL(i-14:0/i-17:0/i-17:0/i-14:0) + Cytidine monophosphate
PG(i-14:0/i-17:0) + CDP-DG(i-17:0/i-15:0) => CL(i-14:0/i-17:0/i-17:0/i-15:0) + Cytidine monophosphate
PG(i-14:0/i-17:0) + CDP-DG(i-17:0/i-16:0) => CL(i-14:0/i-17:0/i-17:0/i-16:0) + Cytidine monophosphate
PG(i-14:0/i-17:0) + CDP-DG(i-17:0/i-17:0) => CL(i-14:0/i-17:0/i-17:0/i-17:0) + Cytidine monophosphate
PG(i-14:0/i-17:0) + CDP-DG(i-17:0/i-18:0) => CL(i-14:0/i-17:0/i-17:0/i-18:0) + Cytidine monophosphate
PG(i-14:0/i-17:0) + CDP-DG(i-17:0/i-19:0) => CL(i-14:0/i-17:0/i-17:0/i-19:0) + Cytidine monophosphate
PG(i-14:0/i-17:0) + CDP-DG(i-17:0/i-20:0) => CL(i-14:0/i-17:0/i-17:0/i-20:0) + Cytidine monophosphate
PG(i-14:0/i-17:0) + CDP-DG(i-17:0/i-21:0) => CL(i-14:0/i-17:0/i-17:0/i-21:0) + Cytidine monophosphate
PG(i-14:0/i-17:0) + CDP-DG(i-17:0/i-22:0) => CL(i-14:0/i-17:0/i-17:0/i-22:0) + Cytidine monophosphate
PG(i-14:0/i-17:0) + CDP-DG(i-17:0/i-24:0) => CL(i-14:0/i-17:0/i-17:0/i-24:0) + Cytidine monophosphate
PG(i-14:0/i-17:0) + CDP-DG(i-18:0/a-13:0) => CL(i-14:0/i-17:0/i-18:0/a-13:0) + Cytidine monophosphate
PG(i-14:0/i-17:0) + CDP-DG(i-18:0/i-12:0) => CL(i-14:0/i-17:0/i-18:0/i-12:0) + Cytidine monophosphate
PG(i-14:0/i-17:0) + CDP-DG(i-18:0/i-13:0) => CL(i-14:0/i-17:0/i-18:0/i-13:0) + Cytidine monophosphate
PG(i-13:0/i-16:0) + CDP-DG(i-13:0/i-17:0) => CL(i-13:0/i-16:0/i-13:0/i-17:0) + Cytidine monophosphate

Function:
Catalyzes the reversible phosphatidyl group transfer from one phosphatidylglycerol molecule to another to form cardiolipin (CL) (diphosphatidylglycerol) and glycerol.